Pyrimidine catabolism in Bacillus altitudinis S 1
Subsystem of AGORA2 Bacillus altitudinis S 1, a genome-scale metabolic model of Bacillus altitudinis S 1, version 2.01. It holds 11 reactions and 7 genes.

1. DCMP Deaminase (DCMPDA), EC 3.5.4.12
   dCMP + H2O + H+ <=> dUMP + Ammonium  (cytosol)
   Genes: Bacillus_altitudinis_S_1__.RAST.CDS.656

2. 5-Nucleotidase (dUMP) (NTD1), EC 3.1.3.5, 3.1.3.89
   dUMP + H2O => Deoxyuridine + phosphate  (cytosol)
   Genes: Bacillus_altitudinis_S_1__.RAST.CDS.1785 or Bacillus_altitudinis_S_1__.RAST.CDS.2566

3. NAD dependent dihydoorotic acid dehydrogenase (DHORDnad)
   (S)-dihydroorotate + NAD+ => H+ + NADH + Orotate  (cytosol)
   Genes: 1076692.3.970_10.peg

4. 5-Nucleotidase (UMP) (NTD2), EC 3.1.3.5
   H2O + UMP => phosphate + Uridine  (cytosol)
   Genes: Bacillus_altitudinis_S_1__.RAST.CDS.2566 or Bacillus_altitudinis_S_1__.RAST.CDS.1785

5. Pyrimidine-Nucleoside Phosphorylase (Uracil) (PYNP2r), EC 2.4.2.2, 2.4.2.3
   phosphate + Uridine <=> alpha-D-Ribose 1-phosphate + uracil  (cytosol)
   Genes: Bacillus_altitudinis_S_1__.RAST.CDS.2094

6. pyrimidine nucleoside phosphorylase cytosine (PYNP1r), EC 2.4.2.2
   cytosine + alpha-D-Ribose 1-phosphate <=> Cytidine + phosphate  (cytosol)
   Genes: Bacillus_altitudinis_S_1__.RAST.CDS.2094

7. Cytidine Deaminase (CYTD), EC 3.5.4.5
   Cytidine + H2O + H+ => Ammonium + Uridine  (cytosol)
   Genes: Bacillus_altitudinis_S_1__.RAST.CDS.104 or Bacillus_altitudinis_S_1__.RAST.CDS.3689

8. 5-Nucleotidase (dCMP) (NTD3), EC 3.1.3.5, 3.1.3.89
   dCMP + H2O => Deoxycytidine + phosphate  (cytosol)
   Genes: Bacillus_altitudinis_S_1__.RAST.CDS.1785 or Bacillus_altitudinis_S_1__.RAST.CDS.2566

9. Deoxycytidine Deaminase (DCYTD), EC 3.5.4.5
   Deoxycytidine + H2O + H+ => Deoxyuridine + Ammonium  (cytosol)
   Genes: Bacillus_altitudinis_S_1__.RAST.CDS.3689 or Bacillus_altitudinis_S_1__.RAST.CDS.104

10. 5-Nucleotidase (CMP) (NTD4), EC 3.1.3.5, 3.1.3.91
   CMP + H2O => Cytidine + phosphate  (cytosol)
   Genes: Bacillus_altitudinis_S_1__.RAST.CDS.2566 or Bacillus_altitudinis_S_1__.RAST.CDS.1785

11. 5-Nucleotidase (dTMP) (NTD5), EC 3.1.3.35, 3.1.3.5, 3.1.3.89
   dTMP + H2O => phosphate + Thymidine  (cytosol)
   Genes: Bacillus_altitudinis_S_1__.RAST.CDS.2566 or Bacillus_altitudinis_S_1__.RAST.CDS.1785